Bacillus_subtilis_subsp._subtilis_str._168_SEED_model (yw595/SEED): Reactions with no subsystem (part 1 of 3)
Organism: Bacillus subtilis subsp. subtilis str. 168
412 reactions and 300 genes.

reaction | equation | compartment | EC | gene rule | PMID
FACOAL170(ISO) | ATP + CoA + H+ + fa11 => PPi + AMP + fa11coa | cytosol | 6.2.1.3 | (peg.1027) or (peg.2859) or (peg.1829) or (peg.1036) or (peg.1720) or (peg.417) | -
isoheptadecanoyl-1-acylglycerol-3-phosphate O-acyltransferase | fa11coa + 1-isoheptadecanoyl-sn-glycerol 3-phosphate => CoA + 1,2-diisoheptadecanoyl-sn-glycerol 3-phosphate | cytosol | 2.3.1.51 | peg.954 | -
isoheptadecanoyl-Diacylglycerol kinase | ATP + 1,2-Diisoheptadecanoyl-sn-glycerol <=> ADP + 1,2-diisoheptadecanoyl-sn-glycerol 3-phosphate | cytosol | 2.7.1.107 | peg.2534 | -
isoheptadecanoyl-phosphatidic acid phosphatase | H2O + 1,2-diisoheptadecanoyl-sn-glycerol 3-phosphate => Phosphate + H+ + 1,2-Diisoheptadecanoyl-sn-glycerol | cytosol | 3.1.3.4 | peg.2534 | -
isoheptadecanoyl-UDP-glucosyltransferase (monoglucosyl) | UDP-glucose + 1,2-Diisoheptadecanoyl-sn-glycerol <=> UDP + Monoglucosyl-1,2 diisoheptadecanoylglycerol | cytosol | - | peg.1337 | -
Lipid composition reaction (B. subtilis) | 0.01816 phosphatidylethanolamine ditetradecanoyl + 0.07327 phosphatidylethanolamine dihexadecanoyl + 0.02483 phosphatidylethanolamine dioctadecanoyl + 0.005699 Phosphatidylglycerol ditetradecanoyl + 0.02308 Phosphatidylglycerol dihexadecanoyl + 0.007846 Phosphatidylglycerol dioctadecanoyl + 0.05369 Diisoheptadecanoylphosphatidylethanolamine + 0.1262 Dianteisoheptadecanoylphosphatidylethanolamine + 0.008684 Diisotetradecanoylphosphatidylethanolamine + 0.1459 Diisopentadecanoylphosphatidylethanolamine + 0.2473 Dianteisopentadecanoylphosphatidylethanolamine + 0.0341 Diisohexadecanoylphosphatidylethanolamine + 0.008709 Triglucosyl-1,2 dipalmitoylglycerol + 0.002095 Triglucosyl-1,2 dimyristoylglycerol + 0.003029 Triglucosyl-1,2 distearoylglycerol + 0.006468 Triglucosyl-1,2 diisoheptadecanoylglycerol + 0.0152 Triglucosyl-1,2 dianteisoheptadecanoylglycerol + 0.001002 Triglucosyl-1,2 diisotetradecanoylglycerol + 0.0171 Triglucosyl-1,2 diisopentadecanoylglycerol + 0.02897 Triglucosyl-1,2 dianteisopentadecanoylglycerol + 0.004053 Triglucosyl-1,2 diisohexadecanoylglycerol + 0.01694 Diisoheptadecanoylphosphatidylglycerol + 0.03982 Dianteisoheptadecanoylphosphatidylglycerol + 0.002726 Diisotetradecanoylphosphatidylglycerol + 0.04589 Diisopentadecanoylphosphatidylglycerol + 0.07776 Dianteisopentadecanoylphosphatidylglycerol + 0.01074 Diisohexadecanoylphosphatidylglycerol + 0.01447 Diglucosyl-1,2 dipalmitoylglycerol + 0.003517 Diglucosyl-1,2 dimyristoylglycerol + 0.004989 Diglucosyl-1,2 distearoylglycerol + 0.0107 Diglucosyl-1,2 diisoheptadecanoylglycerol + 0.02515 Diglucosyl-1,2 dianteisoheptadecanoylglycerol + 0.001682 Diglucosyl-1,2 diisotetradecanoylglycerol + 0.02855 Diglucosyl-1,2 diisopentadecanoylglycerol + 0.04838 Diglucosyl-1,2 dianteisopentadecanoylglycerol + 0.006735 Diglucosyl-1,2 diisohexadecanoylglycerol + 0.01119 Monoglucosyl-1,2 dipalmitoylglycerol + 0.00276 Monoglucosyl-1,2 dimyristoylglycerol + 0.003807 Monoglucosyl-1,2 distearoylglycerol + 0.008216 Monoglucosyl-1,2 diisoheptadecanoylglycerol + 0.01931 Monoglucosyl-1,2 dianteisoheptadecanoylglycerol + 0.00132 Monoglucosyl-1,2 diisotetradecanoylglycerol + 0.02224 Monoglucosyl-1,2 diisopentadecanoylglycerol + 0.03768 Monoglucosyl-1,2 dianteisopentadecanoylglycerol + 0.005208 Monoglucosyl-1,2 diisohexadecanoylglycerol + 0.002845 Palmitoyllysylphophatidylglycerol + 0.0006934 Myristoyllysylphophatidylglycerol + 0.0009777 Stearoyllysylphophatidylglycerol + 0.0021 Isoheptadecanoyllysylphophatidylglycerol + 0.004935 Anteisoheptadecanoyllysylphophatidylglycerol + 0.0003316 Isotetradecanoyllysylphophatidylglycerol + 0.005621 Isopentadecanoyllysylphophatidylglycerol + 0.009523 Anteisopentadecanoyllysylphophatidylglycerol + 0.001324 Isohexadecanoyllysylphophatidylglycerol + 0.0005977 Palmitoylcardiolipin (B. subtilis) + 0.0001484 Myristoylcardiolipin (B. subtilis) + 0.0002022 Stearoylcardiolipin (B. subtilis) + 0.0004375 Isoheptadecanoylcardiolipin (B. subtilis) + 0.001028 Anteisoheptadecanoylcardiolipin (B. subtilis) + 0.001192 Isopentadecanoylcardiolipin (B. subtilis) + 0.002019 Anteisopentadecanoylcardiolipin (B. subtilis) + 0.0002781 Isohexadecanoylcardiolipin (B. subtilis) <=> Lipid composition of B. subtilis | cytosol | - | (MANUAL) or (OPEN) or (PROBLEM) | -
Biomass | 105 H2O + 105.003 ATP + 0.01822 NAD + 0.0002367 NADPH + 0.001053 NADP + 0.000127618 CoA + 0.0008548 PPi + 0.005253 AMP + 0.0002215 GDP + 0.0004883 GTP + 0.001153 CMP + 0.0006105 CTP + 0.002983 Ca2+ + 0.0002924 CDP + 0.0005939 GMP + 0.000206831 10-Formyltetrahydrofolate + 0.6576 K+ + 0.09474 Mg_Mg + 0.003209 fe3 + 0.00014977 mql7 + 0.026 DNA + 0.0655 mRNA + 0.5284 Protein + 0.000273109 ACP + 0.2242 Cell wall of B. subtilis + 0.0304 Lipoteichoic acid content + 0.076 Lipid composition of B. subtilis => 104.997 ADP + 104.987 Phosphate + Biomass + 0.000273109 apo-ACP | cytosol | - | (MANUAL) or (OPEN) or (PROBLEM) | -
isoheptadecanoyl-UDP-glucosyltransferase (diglucosyl) | UDP-glucose + Monoglucosyl-1,2 diisoheptadecanoylglycerol <=> UDP + Diglucosyl-1,2 diisoheptadecanoylglycerol | cytosol | - | peg.2198 | -
isoheptadecanoyl-UDP-glucosyltransferase (triglucosyl) | UDP-glucose + Diglucosyl-1,2 diisoheptadecanoylglycerol <=> UDP + Triglucosyl-1,2 diisoheptadecanoylglycerol | cytosol | - | (MANUAL) or (OPEN) or (PROBLEM) | -
isoheptadecanoyl-lipoteichoic acid synthesis (n=24), linked, unsubstituted | 24 CDPglycerol + Diglucosyl-1,2 diisoheptadecanoylglycerol <=> 24 CMP + Isoheptadecanoyllipoteichoic acid (n=24), linked, unsubstituted | cytosol | 2.7.8.12 | peg.3579 | -
isoheptadecanoyl-lipoteichoic acid synthesis (n=24), linked, N-acetylglucosamine substituted | 24 UDP-N-acetylglucosamine + Isoheptadecanoyllipoteichoic acid (n=24), linked, unsubstituted <=> 24 UDP + Isoheptadecanoyllipoteichoic acid (n=24), linked, N-acetyl-D-glucosamine | cytosol | 2.7.8.- | peg.3559 | -
Lipoteichoic acid biosynthesis | 0.004866 Palmitoyllipoteichoic acid (n=24), linked, unsubstituted + 0.001122 Myristoyllipoteichoic acid (n=24), linked, unsubstituted + 0.001761 Stearoyllipoteichoic acid (n=24), linked, unsubstituted + 0.003687 Isoheptadecanoyllipoteichoic acid (n=24), linked, unsubstituted + 0.008667 Anteisoheptadecanoyllipoteichoic acid (n=24), linked, unsubstituted + 0.0005365 Isotetradecanoyllipoteichoic acid (n=24), linked, unsubstituted + 0.009356 Isopentadecanoyllipoteichoic acid (n=24), linked, unsubstituted + 0.01585 Anteisopentadecanoyllipoteichoic acid (n=24), linked, unsubstituted + 0.002264 Isohexadecanoyllipoteichoic acid (n=24), linked, unsubstituted + 0.002269 Palmitoyllipoteichoic acid (n=24), linked, glucose substituted + 0.0005201 Myristoyllipoteichoic acid (n=24), linked, glucose substituted + 0.0008257 Stearoyllipoteichoic acid (n=24), linked, glucose substituted + 0.001724 Isoheptadecanoyllipoteichoic acid (n=24), linked, glucose substituted + 0.004053 Anteisoheptadecanoyllipoteichoic acid (n=24), linked, glucose substituted + 0.0002488 Isotetradecanoyllipoteichoic acid (n=24), linked, glucose substituted + 0.00435 Isopentadecanoyllipoteichoic acid (n=24), linked, glucose substituted + 0.00737 Anteisopentadecanoyllipoteichoic acid (n=24), linked, glucose substituted + 0.001056 Isohexadecanoyllipoteichoic acid (n=24), linked, glucose substituted + 0.002032 Palmitoyllipoteichoic acid (n=24), linked, N-acetyl-D-glucosamine + 0.0004655 Myristoyllipoteichoic acid (n=24), linked, N-acetyl-D-glucosamine + 0.0007401 Stearoyllipoteichoic acid (n=24), linked, N-acetyl-D-glucosamine + 0.001545 Isoheptadecanoyllipoteichoic acid (n=24), linked, N-acetyl-D-glucosamine + 0.003631 Anteisoheptadecanoyllipoteichoic acid (n=24), linked, N-acetyl-D-glucosamine + 0.0002227 Isotetradecanoyllipoteichoic acid (n=24), linked, N-acetyl-D-glucosamine + 0.003895 Isopentadecanoyllipoteichoic acid (n=24), linked, N-acetyl-D-glucosamine + 0.006599 Anteisopentadecanoyllipoteichoic acid (n=24), linked, N-acetyl-D-glucosamine + 0.0009457 Isohexadecanoyllipoteichoic acid (n=24), linked, N-acetyl-D-glucosamine + 0.006441 Palmitoyllipoteichoic acid (n=24), linked, D-alanine substituted + 0.00148 Myristoyllipoteichoic acid (n=24), linked, D-alanine substituted + 0.002339 Stearoyllipoteichoic acid (n=24), linked, D-alanine substituted + 0.004889 Isoheptadecanoyllipoteichoic acid (n=24), linked, D-alanine substituted + 0.01149 Anteisoheptadecanoyllipoteichoic acid (n=24), linked, D-alanine substituted + 0.0007078 Isotetradecanoyllipoteichoic acid (n=24), linked, D-alanine substituted + 0.01236 Isopentadecanoyllipoteichoic acid (n=24), linked, D-alanine substituted + 0.02094 Anteisopentadecanoyllipoteichoic acid (n=24), linked, D-alanine substituted + 0.002997 Isohexadecanoyllipoteichoic acid (n=24), linked, D-alanine substituted <=> Lipoteichoic acid content | cytosol | - | (MANUAL) or (OPEN) or (PROBLEM) | -
isoheptadecanoyl-lipoteichoic acid synthesis (n=24), unlinked, D-alanine substituted | 24 ATP + 24 D-Alanine + Isoheptadecanoyllipoteichoic acid (n=24), linked, unsubstituted => 24 PPi + 24 AMP + Isoheptadecanoyllipoteichoic acid (n=24), linked, D-alanine substituted | cytosol | - | peg.3558 | -
isoheptadecanoyl-lipoteichoic acid synthesis (n=24), linked, glucose substituted | 24 UDP-glucose + Isoheptadecanoyllipoteichoic acid (n=24), linked, unsubstituted <=> 24 UDP + Isoheptadecanoyllipoteichoic acid (n=24), linked, glucose substituted | cytosol | 2.4.1.52 | peg.3580 | -
isoheptadecanoyl-phosphatidate cytidylyltransferase | CTP + 1,2-diisoheptadecanoyl-sn-glycerol 3-phosphate <=> PPi + CDP-1,2-diisoheptadecanoylglycerol | cytosol | 2.7.7.41 | peg.1657 | -
isoheptadecanoyl-CDPdiacylglycerol:sn-glycerol-3-phosphate 3-phosphatidyltransferase | Glycerol-3-phosphate + CDP-1,2-diisoheptadecanoylglycerol <=> CMP + Diisoheptadecanoylphosphatidylglycerophosphate | cytosol | 2.7.8.5 | peg.1695 | -
isoheptadecanoyl-Phosphatidylglycerophosphate phosphohydrolase | H2O + Diisoheptadecanoylphosphatidylglycerophosphate => Phosphate + H+ + Diisoheptadecanoylphosphatidylglycerol | cytosol | 3.1.3.27 | (MANUAL) or (OPEN) or (PROBLEM) | -
isoheptadecanoyl-cardiolipin synthase | 2 Diisoheptadecanoylphosphatidylglycerol <=> Glycerol + Isoheptadecanoylcardiolipin (B. subtilis) | cytosol | - | (peg.3666) or (peg.3731) | -
isohexadecanoyl-cardiolipin synthase | 2 Diisohexadecanoylphosphatidylglycerol <=> Glycerol + Isohexadecanoylcardiolipin (B. subtilis) | cytosol | - | (peg.3666) or (peg.3731) | -
isopentadecanoyl-cardiolipin synthase | 2 Diisopentadecanoylphosphatidylglycerol <=> Glycerol + Isopentadecanoylcardiolipin (B. subtilis) | cytosol | - | (peg.3666) or (peg.3731) | -
isotetradecanoyl-cardiolipin synthase | 2 Diisotetradecanoylphosphatidylglycerol <=> Glycerol + Isotetradecanoylcardiolipin (B. subtilis) | cytosol | - | (peg.3666) or (peg.3731) | -
palmitoyl-cardiolipin synthase | 2 Phosphatidylglycerol dihexadecanoyl <=> Glycerol + Palmitoylcardiolipin (B. subtilis) | cytosol | - | (peg.3666) or (peg.3731) | -
Glycerophosphodiester phosphodiesterase (Glycerophosphoglycerol) | H2O + Glycerophosphoglycerol <=> Glycerol-3-phosphate + Glycerol | cytosol | 3.1.4.46 | (peg.214) or (peg.962) or (peg.2422) | -
Phosphatidylglycerol synthase (n-C18:0) | Glycerol-3-phosphate + CDP-1,2-dioctadecanoylglycerol <=> CMP + Phosphatidylglycerophosphate dioctadecanoyl | cytosol | 2.7.8.5 | peg.1695 | -
phosphatidylglycerol phosphate phosphatase (n-C18:0) | H2O + Phosphatidylglycerophosphate dioctadecanoyl => Phosphate + H+ + Phosphatidylglycerol dioctadecanoyl | cytosol | 3.1.3.27 | (MANUAL) or (OPEN) or (PROBLEM) | -
stearoyl-lysylphosphatidylglycerol synthesis | ATP + L-Lysine + H+ + Phosphatidylglycerol dioctadecanoyl => PPi + AMP + Stearoyllysylphophatidylglycerol | cytosol | - | (MANUAL) or (OPEN) or (PROBLEM) | -
stearoyl-cardiolipin synthase | 2 Phosphatidylglycerol dioctadecanoyl <=> Glycerol + Stearoylcardiolipin (B. subtilis) | cytosol | - | (peg.3666) or (peg.3731) | -
anteisoheptadecanoyl-cardiolipin synthase | 2 Dianteisoheptadecanoylphosphatidylglycerol <=> Glycerol + Anteisoheptadecanoylcardiolipin (B. subtilis) | cytosol | - | (peg.3666) or (peg.3731) | -
anteisopentadecanoyl-cardiolipin synthase | 2 Dianteisopentadecanoylphosphatidylglycerol <=> Glycerol + Anteisopentadecanoylcardiolipin (B. subtilis) | cytosol | - | (peg.3666) or (peg.3731) | -
myristoyl-cardiolipin synthase | 2 Phosphatidylglycerol ditetradecanoyl <=> Glycerol + Myristoylcardiolipin (B. subtilis) | cytosol | - | (peg.3666) or (peg.3731) | -
isohexadecanoyl-CDPdiacylglycerol:sn-glycerol-3-phosphate 3-phosphatidyltransferase | Glycerol-3-phosphate + CDP-1,2-diisohexadecanoylglycerol <=> CMP + Diisohexadecanoylphosphatidylglycerophosphate | cytosol | 2.7.8.5 | peg.1695 | -
isohexadecanoyl-Phosphatidylglycerophosphate phosphohydrolase | H2O + Diisohexadecanoylphosphatidylglycerophosphate => Phosphate + H+ + Diisohexadecanoylphosphatidylglycerol | cytosol | 3.1.3.27 | (MANUAL) or (OPEN) or (PROBLEM) | -
isohexadecanoyl-lysylphosphatidylglycerol synthesis | ATP + L-Lysine + H+ + Diisohexadecanoylphosphatidylglycerol => PPi + AMP + Isohexadecanoyllysylphophatidylglycerol | cytosol | - | (MANUAL) or (OPEN) or (PROBLEM) | -
isopentadecanoyl-glycerol-3-phosphate O-acyltransferase | Glycerol-3-phosphate + fa3coa => CoA + 1-isopentadecanoyl-sn-glycerol 3-phosphate | cytosol | 2.3.1.15 | peg.1591 and peg.1810 | -
isopentadecanoyl-1-acylglycerol-3-phosphate O-acyltransferase | fa3coa + 1-isopentadecanoyl-sn-glycerol 3-phosphate => CoA + 1,2-diisopentadecanoyl-sn-glycerol 3-phosphate | cytosol | 2.3.1.51 | peg.954 | -
isopentadecanoyl-phosphatidic acid phosphatase | H2O + 1,2-diisopentadecanoyl-sn-glycerol 3-phosphate => Phosphate + H+ + 1,2-Diisopentadecanoyl-sn-glycerol | cytosol | 3.1.3.4 | peg.2534 | -
isopentadecanoyl-UDP-glucosyltransferase (monoglucosyl) | UDP-glucose + 1,2-Diisopentadecanoyl-sn-glycerol <=> UDP + Monoglucosyl-1,2 diisopentadecanoylglycerol | cytosol | - | peg.1337 | -
isopentadecanoyl-UDP-glucosyltransferase (diglucosyl) | UDP-glucose + Monoglucosyl-1,2 diisopentadecanoylglycerol <=> UDP + Diglucosyl-1,2 diisopentadecanoylglycerol | cytosol | - | peg.2198 | -
isopentadecanoyl-lipoteichoic acid synthesis (n=24), linked, unsubstituted | 24 CDPglycerol + Diglucosyl-1,2 diisopentadecanoylglycerol <=> 24 CMP + Isopentadecanoyllipoteichoic acid (n=24), linked, unsubstituted | cytosol | 2.7.8.12 | peg.3579 | -
isopentadecanoyl-lipoteichoic acid synthesis (n=24), linked, glucose substituted | 24 UDP-glucose + Isopentadecanoyllipoteichoic acid (n=24), linked, unsubstituted <=> 24 UDP + Isopentadecanoyllipoteichoic acid (n=24), linked, glucose substituted | cytosol | 2.4.1.52 | peg.3580 | -
isopentadecanoyl-lipoteichoic acid synthesis (n=24), unlinked, D-alanine substituted | 24 ATP + 24 D-Alanine + Isopentadecanoyllipoteichoic acid (n=24), linked, unsubstituted => 24 PPi + 24 AMP + Isopentadecanoyllipoteichoic acid (n=24), linked, D-alanine substituted | cytosol | - | peg.3558 | -
isopentadecanoyl-lipoteichoic acid synthesis (n=24), linked, N-acetylglucosamine substituted | 24 UDP-N-acetylglucosamine + Isopentadecanoyllipoteichoic acid (n=24), linked, unsubstituted <=> 24 UDP + Isopentadecanoyllipoteichoic acid (n=24), linked, N-acetyl-D-glucosamine | cytosol | 2.7.8.- | peg.3559 | -
isopentadecanoyl-UDP-glucosyltransferase (triglucosyl) | UDP-glucose + Diglucosyl-1,2 diisopentadecanoylglycerol <=> UDP + Triglucosyl-1,2 diisopentadecanoylglycerol | cytosol | - | (MANUAL) or (OPEN) or (PROBLEM) | -
isopentadecanoyl-Diacylglycerol kinase | ATP + 1,2-Diisopentadecanoyl-sn-glycerol <=> ADP + 1,2-diisopentadecanoyl-sn-glycerol 3-phosphate | cytosol | 2.7.1.107 | peg.2534 | -
isopentadecanoyl-phosphatidate cytidylyltransferase | CTP + 1,2-diisopentadecanoyl-sn-glycerol 3-phosphate <=> PPi + CDP-1,2-diisopentadecanoylglycerol | cytosol | 2.7.7.41 | peg.1657 | -
isopentadecanoyl-CDPdiacylglycerol:sn-glycerol-3-phosphate 3-phosphatidyltransferase | Glycerol-3-phosphate + CDP-1,2-diisopentadecanoylglycerol <=> CMP + Diisopentadecanoylphosphatidylglycerophosphate | cytosol | 2.7.8.5 | peg.1695 | -
isopentadecanoyl-Phosphatidylglycerophosphate phosphohydrolase | H2O + Diisopentadecanoylphosphatidylglycerophosphate => Phosphate + H+ + Diisopentadecanoylphosphatidylglycerol | cytosol | 3.1.3.27 | (MANUAL) or (OPEN) or (PROBLEM) | -
isopentadecanoyl-lysylphosphatidylglycerol synthesis | ATP + L-Lysine + H+ + Diisopentadecanoylphosphatidylglycerol => PPi + AMP + Isopentadecanoyllysylphophatidylglycerol | cytosol | - | (MANUAL) or (OPEN) or (PROBLEM) | -
isopentadecanoyl-CDPdiacylglycerol-serine O-phosphatidyltransferase | L-Serine + CDP-1,2-diisopentadecanoylglycerol => CMP + H+ + Diisopentadecanoylphosphatidylserine | cytosol | 2.7.8.8 | peg.228 | -
isopentadecanoyl-phosphatidylserine decarboxylase | 2 H+ + Diisopentadecanoylphosphatidylserine <=> CO2 + Diisopentadecanoylphosphatidylethanolamine | cytosol | 4.1.1.65 | peg.230 | -
isotetradecanoyl-CDPdiacylglycerol:sn-glycerol-3-phosphate 3-phosphatidyltransferase | Glycerol-3-phosphate + CDP-1,2-diisotetradecanoylglycerol <=> CMP + Diisotetradecanoylphosphatidylglycerophosphate | cytosol | 2.7.8.5 | peg.1695 | -
isotetradecanoyl-Phosphatidylglycerophosphate phosphohydrolase | H2O + Diisotetradecanoylphosphatidylglycerophosphate => Phosphate + H+ + Diisotetradecanoylphosphatidylglycerol | cytosol | 3.1.3.27 | (MANUAL) or (OPEN) or (PROBLEM) | -
isotetradecanoyl-lysylphosphatidylglycerol synthesis | ATP + L-Lysine + H+ + Diisotetradecanoylphosphatidylglycerol => PPi + AMP + Isotetradecanoyllysylphophatidylglycerol | cytosol | - | (MANUAL) or (OPEN) or (PROBLEM) | -
anteisoheptadecanoyl-glycerol-3-phosphate O-acyltransferase | Glycerol-3-phosphate + fa12coa => CoA + 1-anteisoheptadecanoyl-sn-glycerol 3-phosphate | cytosol | 2.3.1.15 | peg.1591 and peg.1810 | -
anteisoheptadecanoyl-1-acylglycerol-3-phosphate O-acyltransferase | fa12coa + 1-anteisoheptadecanoyl-sn-glycerol 3-phosphate => CoA + 1,2-dianteisoheptadecanoyl-sn-glycerol 3-phosphate | cytosol | 2.3.1.51 | peg.954 | -
anteisoheptadecanoyl-phosphatidate cytidylyltransferase | CTP + 1,2-dianteisoheptadecanoyl-sn-glycerol 3-phosphate <=> PPi + CDP-1,2-dianteisoheptadecanoylglycerol | cytosol | 2.7.7.41 | peg.1657 | -
anteisoheptadecanoyl-CDPdiacylglycerol-serine O-phosphatidyltransferase | L-Serine + CDP-1,2-dianteisoheptadecanoylglycerol => CMP + H+ + Dianteisoheptadecanoylphosphatidylserine | cytosol | 2.7.8.8 | peg.228 | -
anteisoheptadecanoyl-phosphatidylserine decarboxylase | 2 H+ + Dianteisoheptadecanoylphosphatidylserine <=> CO2 + Dianteisoheptadecanoylphosphatidylethanolamine | cytosol | 4.1.1.65 | peg.230 | -
anteisoheptadecanoyl-CDPdiacylglycerol:sn-glycerol-3-phosphate 3-phosphatidyltransferase | Glycerol-3-phosphate + CDP-1,2-dianteisoheptadecanoylglycerol <=> CMP + Dianteisoheptadecanoylphosphatidylglycerophosphate | cytosol | 2.7.8.5 | peg.1695 | -
anteisoheptadecanoyl-Phosphatidylglycerophosphate phosphohydrolase | H2O + Dianteisoheptadecanoylphosphatidylglycerophosphate => Phosphate + H+ + Dianteisoheptadecanoylphosphatidylglycerol | cytosol | 3.1.3.27 | (MANUAL) or (OPEN) or (PROBLEM) | -
anteisoheptadecanoyl-lysylphosphatidylglycerol synthesis | ATP + L-Lysine + H+ + Dianteisoheptadecanoylphosphatidylglycerol => PPi + AMP + Anteisoheptadecanoyllysylphophatidylglycerol | cytosol | - | (MANUAL) or (OPEN) or (PROBLEM) | -
anteisoheptadecanoyl-phosphatidic acid phosphatase | H2O + 1,2-dianteisoheptadecanoyl-sn-glycerol 3-phosphate => Phosphate + H+ + 1,2-Dianteisoheptadecanoyl-sn-glycerol | cytosol | 3.1.3.4 | peg.2534 | -
anteisoheptadecanoyl-Diacylglycerol kinase | ATP + 1,2-Dianteisoheptadecanoyl-sn-glycerol <=> ADP + 1,2-dianteisoheptadecanoyl-sn-glycerol 3-phosphate | cytosol | 2.7.1.107 | peg.2534 | -
anteisoheptadecanoyl-UDP-glucosyltransferase (monoglucosyl) | UDP-glucose + 1,2-Dianteisoheptadecanoyl-sn-glycerol <=> UDP + Monoglucosyl-1,2 dianteisoheptadecanoylglycerol | cytosol | - | peg.1337 | -
anteisoheptadecanoyl-UDP-glucosyltransferase (diglucosyl) | UDP-glucose + Monoglucosyl-1,2 dianteisoheptadecanoylglycerol <=> UDP + Diglucosyl-1,2 dianteisoheptadecanoylglycerol | cytosol | - | peg.2198 | -
anteisoheptadecanoyl-lipoteichoic acid synthesis (n=24), linked, unsubstituted | 24 CDPglycerol + Diglucosyl-1,2 dianteisoheptadecanoylglycerol <=> 24 CMP + Anteisoheptadecanoyllipoteichoic acid (n=24), linked, unsubstituted | cytosol | 2.7.8.12 | peg.3579 | -
anteisoheptadecanoyl-lipoteichoic acid synthesis (n=24), unlinked, D-alanine substituted | 24 ATP + 24 D-Alanine + Anteisoheptadecanoyllipoteichoic acid (n=24), linked, unsubstituted => 24 PPi + 24 AMP + Anteisoheptadecanoyllipoteichoic acid (n=24), linked, D-alanine substituted | cytosol | - | peg.3558 | -
anteisoheptadecanoyl-lipoteichoic acid synthesis (n=24), linked, glucose substituted | 24 UDP-glucose + Anteisoheptadecanoyllipoteichoic acid (n=24), linked, unsubstituted <=> 24 UDP + Anteisoheptadecanoyllipoteichoic acid (n=24), linked, glucose substituted | cytosol | 2.4.1.52 | peg.3580 | -
anteisoheptadecanoyl-lipoteichoic acid synthesis (n=24), linked, N-acetylglucosamine substituted | 24 UDP-N-acetylglucosamine + Anteisoheptadecanoyllipoteichoic acid (n=24), linked, unsubstituted <=> 24 UDP + Anteisoheptadecanoyllipoteichoic acid (n=24), linked, N-acetyl-D-glucosamine | cytosol | 2.7.8.- | peg.3559 | -
anteisoheptadecanoyl-UDP-glucosyltransferase (triglucosyl) | UDP-glucose + Diglucosyl-1,2 dianteisoheptadecanoylglycerol <=> UDP + Triglucosyl-1,2 dianteisoheptadecanoylglycerol | cytosol | - | (MANUAL) or (OPEN) or (PROBLEM) | -
isohexadecanoyl-glycerol-3-phosphate O-acyltransferase | Glycerol-3-phosphate + fa6coa => CoA + 1-isohexadecanoyl-sn-glycerol 3-phosphate | cytosol | 2.3.1.15 | peg.1591 and peg.1810 | -
isohexadecanoyl-1-acylglycerol-3-phosphate O-acyltransferase | fa6coa + 1-isohexadecanoyl-sn-glycerol 3-phosphate => CoA + 1,2-diisohexadecanoyl-sn-glycerol 3-phosphate | cytosol | 2.3.1.51 | peg.954 | -
isohexadecanoyl-phosphatidic acid phosphatase | H2O + 1,2-diisohexadecanoyl-sn-glycerol 3-phosphate => Phosphate + H+ + 1,2-Diisohexadecanoyl-sn-glycerol | cytosol | 3.1.3.4 | peg.2534 | -
isohexadecanoyl-UDP-glucosyltransferase (monoglucosyl) | UDP-glucose + 1,2-Diisohexadecanoyl-sn-glycerol <=> UDP + Monoglucosyl-1,2 diisohexadecanoylglycerol | cytosol | - | peg.1337 | -
isohexadecanoyl-UDP-glucosyltransferase (diglucosyl) | UDP-glucose + Monoglucosyl-1,2 diisohexadecanoylglycerol <=> UDP + Diglucosyl-1,2 diisohexadecanoylglycerol | cytosol | - | peg.2198 | -
isohexadecanoyl-UDP-glucosyltransferase (triglucosyl) | UDP-glucose + Diglucosyl-1,2 diisohexadecanoylglycerol <=> UDP + Triglucosyl-1,2 diisohexadecanoylglycerol | cytosol | - | (MANUAL) or (OPEN) or (PROBLEM) | -
isohexadecanoyl-lipoteichoic acid synthesis (n=24), linked, unsubstituted | 24 CDPglycerol + Diglucosyl-1,2 diisohexadecanoylglycerol <=> 24 CMP + Isohexadecanoyllipoteichoic acid (n=24), linked, unsubstituted | cytosol | 2.7.8.12 | peg.3579 | -
isohexadecanoyl-lipoteichoic acid synthesis (n=24), unlinked, D-alanine substituted | 24 ATP + 24 D-Alanine + Isohexadecanoyllipoteichoic acid (n=24), linked, unsubstituted => 24 PPi + 24 AMP + Isohexadecanoyllipoteichoic acid (n=24), linked, D-alanine substituted | cytosol | - | peg.3558 | -
isohexadecanoyl-lipoteichoic acid synthesis (n=24), linked, N-acetylglucosamine substituted | 24 UDP-N-acetylglucosamine + Isohexadecanoyllipoteichoic acid (n=24), linked, unsubstituted <=> 24 UDP + Isohexadecanoyllipoteichoic acid (n=24), linked, N-acetyl-D-glucosamine | cytosol | 2.7.8.- | peg.3559 | -
isohexadecanoyl-lipoteichoic acid synthesis (n=24), linked, glucose substituted | 24 UDP-glucose + Isohexadecanoyllipoteichoic acid (n=24), linked, unsubstituted <=> 24 UDP + Isohexadecanoyllipoteichoic acid (n=24), linked, glucose substituted | cytosol | 2.4.1.52 | peg.3580 | -
isohexadecanoyl-Diacylglycerol kinase | ATP + 1,2-Diisohexadecanoyl-sn-glycerol <=> ADP + 1,2-diisohexadecanoyl-sn-glycerol 3-phosphate | cytosol | 2.7.1.107 | peg.2534 | -
isohexadecanoyl-phosphatidate cytidylyltransferase | CTP + 1,2-diisohexadecanoyl-sn-glycerol 3-phosphate <=> PPi + CDP-1,2-diisohexadecanoylglycerol | cytosol | 2.7.7.41 | peg.1657 | -
isohexadecanoyl-CDPdiacylglycerol-serine O-phosphatidyltransferase | L-Serine + CDP-1,2-diisohexadecanoylglycerol => CMP + H+ + Diisohexadecanoylphosphatidylserine | cytosol | 2.7.8.8 | peg.228 | -
isohexadecanoyl-phosphatidylserine decarboxylase | 2 H+ + Diisohexadecanoylphosphatidylserine <=> CO2 + Diisohexadecanoylphosphatidylethanolamine | cytosol | 4.1.1.65 | peg.230 | -
myristoyl-glycerol-3-phosphate O-acyltransferase | Glycerol-3-phosphate + Myristoyl-CoA => CoA + 1-tetradecanoyl-sn-glycerol 3-phosphate | cytosol | 2.3.1.15 | peg.1591 and peg.1810 | -
myristoyl-1-acylglycerol-3-phosphate O-acyltransferase | Myristoyl-CoA + 1-tetradecanoyl-sn-glycerol 3-phosphate => CoA + 1,2-ditetradecanoyl-sn-glycerol 3-phosphate | cytosol | 2.3.1.51 | peg.954 | -
CDP-diacylglycerol synthetase (n-C14:0) | CTP + 1,2-ditetradecanoyl-sn-glycerol 3-phosphate <=> PPi + CDP-1,2-ditetradecanoylglycerol | cytosol | 2.7.7.41 | peg.1657 | -
Phosphatidylserine syntase (n-C14:0) | L-Serine + CDP-1,2-ditetradecanoylglycerol => CMP + H+ + phosphatidylserine ditetradecanoyl | cytosol | 2.7.8.8 | peg.228 | -
Phosphatidylserine decarboxylase (n-C14:0) | 2 H+ + phosphatidylserine ditetradecanoyl <=> CO2 + phosphatidylethanolamine ditetradecanoyl | cytosol | 4.1.1.65 | peg.230 | -
Phosphatidylglycerol synthase (n-C14:0) | Glycerol-3-phosphate + CDP-1,2-ditetradecanoylglycerol <=> CMP + Phosphatidylglycerophosphate ditetradecanoyl | cytosol | 2.7.8.5 | peg.1695 | -
phosphatidylglycerol phosphate phosphatase (n-C14:0) | H2O + Phosphatidylglycerophosphate ditetradecanoyl => Phosphate + H+ + Phosphatidylglycerol ditetradecanoyl | cytosol | 3.1.3.27 | (MANUAL) or (OPEN) or (PROBLEM) | -
myristoyl-lysylphosphatidylglycerol synthesis | ATP + L-Lysine + H+ + Phosphatidylglycerol ditetradecanoyl => PPi + AMP + Myristoyllysylphophatidylglycerol | cytosol | - | (MANUAL) or (OPEN) or (PROBLEM) | -
Phosphatidate phosphatase (n-C14:0) | H2O + 1,2-ditetradecanoyl-sn-glycerol 3-phosphate => Phosphate + H+ + 1,2-Diacyl-sn-glycerol ditetradecanoyl | cytosol | 3.1.3.4 | peg.2534 | -
myristoyl-UDP-glucosyltransferase (monoglucosyl) | UDP-glucose + 1,2-Diacyl-sn-glycerol ditetradecanoyl <=> UDP + Monoglucosyl-1,2 dimyristoylglycerol | cytosol | - | peg.1337 | -
myristoyl-UDP-glucosyltransferase (diglucosyl) | UDP-glucose + Monoglucosyl-1,2 dimyristoylglycerol <=> UDP + Diglucosyl-1,2 dimyristoylglycerol | cytosol | - | peg.2198 | -
myristoyl-UDP-glucosyltransferase (triglucosyl) | UDP-glucose + Diglucosyl-1,2 dimyristoylglycerol <=> UDP + Triglucosyl-1,2 dimyristoylglycerol | cytosol | - | (MANUAL) or (OPEN) or (PROBLEM) | -
myristoyl-lipoteichoic acid synthesis (n=24), linked, unsubstituted | 24 CDPglycerol + Diglucosyl-1,2 dimyristoylglycerol <=> 24 CMP + Myristoyllipoteichoic acid (n=24), linked, unsubstituted | cytosol | 2.7.8.12 | peg.3579 | -
myristoyl-lipoteichoic acid synthesis (n=24), linked, glucose substituted | 24 UDP-glucose + Myristoyllipoteichoic acid (n=24), linked, unsubstituted <=> 24 UDP + Myristoyllipoteichoic acid (n=24), linked, glucose substituted | cytosol | 2.4.1.52 | peg.3580 | -
myristoyl-lipoteichoic acid synthesis (n=24), linked, N-acetylglucosamine substituted | 24 UDP-N-acetylglucosamine + Myristoyllipoteichoic acid (n=24), linked, unsubstituted <=> 24 UDP + Myristoyllipoteichoic acid (n=24), linked, N-acetyl-D-glucosamine | cytosol | 2.7.8.- | peg.3559 | -
myristoyl-lipoteichoic acid synthesis (n=24), unlinked, D-alanine substituted | 24 ATP + 24 D-Alanine + Myristoyllipoteichoic acid (n=24), linked, unsubstituted => 24 PPi + 24 AMP + 2 H+ + Myristoyllipoteichoic acid (n=24), linked, D-alanine substituted | cytosol | - | peg.3558 | -
diacylglycerol kinase (n-C14:0) | ATP + 1,2-Diacyl-sn-glycerol ditetradecanoyl <=> ADP + 1,2-ditetradecanoyl-sn-glycerol 3-phosphate | cytosol | 2.7.1.107 | peg.2534 | -
Phosphatidylglycerol synthase (n-C16:0) | Glycerol-3-phosphate + CDP-1,2-dihexadecanoylglycerol <=> CMP + Phosphatidylglycerophosphate dihexadecanoyl | cytosol | 2.7.8.5 | peg.1695 | -
phosphatidylglycerol phosphate phosphatase (n-C16:0) | H2O + Phosphatidylglycerophosphate dihexadecanoyl => Phosphate + H+ + Phosphatidylglycerol dihexadecanoyl | cytosol | 3.1.3.27 | (MANUAL) or (OPEN) or (PROBLEM) | -
palmitoyl-lysylphosphatidylglycerol synthesis | ATP + L-Lysine + H+ + Phosphatidylglycerol dihexadecanoyl => PPi + AMP + Palmitoyllysylphophatidylglycerol | cytosol | - | (MANUAL) or (OPEN) or (PROBLEM) | -
anteisopentadecanoyl-glycerol-3-phosphate O-acyltransferase | Glycerol-3-phosphate + fa4coa => CoA + 1-anteisopentadecanoyl-sn-glycerol 3-phosphate | cytosol | 2.3.1.15 | peg.1591 and peg.1810 | -
anteisopentadecanoyl-1-acylglycerol-3-phosphate O-acyltransferase | fa4coa + 1-anteisopentadecanoyl-sn-glycerol 3-phosphate => CoA + 1,2-dianteisopentadecanoyl-sn-glycerol 3-phosphate | cytosol | 2.3.1.51 | peg.954 | -
anteisopentadecanoyl-phosphatidic acid phosphatase | H2O + 1,2-dianteisopentadecanoyl-sn-glycerol 3-phosphate => Phosphate + H+ + 1,2-Dianteisopentadecanoyl-sn-glycerol | cytosol | 3.1.3.4 | peg.2534 | -
anteisopentadecanoyl-UDP-glucosyltransferase (monoglucosyl) | UDP-glucose + 1,2-Dianteisopentadecanoyl-sn-glycerol <=> UDP + Monoglucosyl-1,2 dianteisopentadecanoylglycerol | cytosol | - | peg.1337 | -